Cardiolipin Biosynthesis CL(8:0/11:0/15:0/i-24:0) (SMP0304606, PW310249)

Organism: Mus musculus
Category: Metabolite Pathway / Metabolic
Propagated by homology from PW228364

Description
Cardiolipin (CL) is an important component of the inner mitochondrial membrane where it constitutes about 20% of the total lipid composition. It is essential for the optimal function of numerous enzymes that are involved in mitochondrial energy metabolism (Wikipedia). Cardiolipin biosynthesis occurs mainly in the mitochondria, but there also exists an alternative synthesis route for CDP-diacylglycerol that takes place in the endoplasmic reticulum. This second route may supplement this pathway. All membrane-localized enzymes are coloured dark green in the image. First, dihydroxyacetone phosphate (or glycerone phosphate) from glycolysis is used by the cytosolic enzyme glycerol-3-phosphate dehydrogenase [NAD(+)] to synthesize sn-glycerol 3-phosphate. Second, the mitochondrial outer membrane enzyme glycerol-3-phosphate acyltransferase esterifies an acyl-group to the sn-1 position of sn-glycerol 3-phosphate to form 1-acyl-sn-glycerol 3-phosphate (lysophosphatidic acid or LPA). Third, the enzyme 1-acyl-sn-glycerol-3-phosphate acyltransferase converts LPA into phosphatidic acid (PA or 1,2-diacyl-sn-glycerol 3-phosphate) by esterifying an acyl-group to the sn-2 position of the glycerol backbone. PA is then transferred to the inner mitochondrial membrane to continue cardiolipin synthesis. Fourth, magnesium-dependent phosphatidate cytidylyltransferase catalyzes the conversion of PA into CDP-diacylglycerol. Fifth, CDP-diacylglycerol--glycerol-3-phosphate 3-phosphatidyltransferase synthesizes phosphatidylglycerophosphate (PGP). Sixth, phosphatidylglycerophosphatase and protein-tyrosine phosphatase dephosphorylates PGP to form phosphatidylglycerol (PG). Last, cardiolipin synthase catalyzes the synthesis of cardiolipin by transferring a phosphatidyl group from a second CDP-diacylglycerol to PG. It requires a divalent metal cation cofactor.

Reactions among these elements
1. Dihydroxyacetone phosphate + NADH => Glycerol 3-phosphate + NAD; enzyme: Glycerol-3-phosphate dehydrogenase [NAD(+)], cytoplasmic (Gpd1)
2. Octanoyl-CoA + Glycerol 3-phosphate => Coenzyme A + LysoPA(8:0/0:0); enzyme: Glycerol-3-phosphate acyltransferase (Gpam)

Proteins
Glycerol-3-phosphate dehydrogenase [NAD(+)], cytoplasmic (Gpd1, P13707); Glycerol-3-phosphate dehydrogenase [NAD(+)], cytoplasmic (Gpd1, Q5DTS5); 1-Acyl-sn-glycerol-3-phosphate acyltransferase epsilon (Agpat5, Q9D1E8); 1-acyl-sn-glycerol-3-phosphate acyltransferase epsilon (Agpat5, Q8CGN6); Phosphatidate cytidylyltransferase 2 (Cds2, Q99L43); Phosphatidate cytidylyltransferase 2 (Cds2, Q6NSU1); CDP-diacylglycerol--glycerol-3-phosphate 3-phosphatidyltransferase, mitochondrial (Pgs1, Q8BHF7); CDP-diacylglycerol--glycerol-3-phosphate 3-phosphatidyltransferase, mitochondrial (Pgs1, Q8R4R7); Phosphatidylglycerophosphatase and protein-tyrosine phosphatase 1 (Ptpmt1, Q66GT5); Phosphatidylglycerophosphatase and protein-tyrosine phosphatase 1 (Ptpmt1, Q9D622); Glycerol-3-phosphate acyltransferase; Cardiolipin synthase

Genes in the diagram
Gpam, Crls1

Metabolites
Coenzyme A; Cytidine monophosphate; Cytidine triphosphate; Dihydroxyacetone phosphate; Glycerol 3-phosphate; Hydrogen Ion; LysoPA(8:0/0:0); NAD; NADH; Octanoyl-CoA; PG(16:0/16:0); Phosphate; Pyrophosphate; Undecanoyl-CoA; Water

References
PMID 3027100, PMID 3755721, PMID 3015943, PMID 1721057, PMID 16682971, PMID 16141072